1261057.4 (emmamglass/bacterialvaginosis_interactions): Pyruvate metabolism
Organism: Gardnerella vaginalis JCP7275
4 reactions and 4 genes.
The model file names no subsystems; reactions are grouped by the subsystem or pathway that their identifiers have in BiGG, VMH, KEGG or MetaCyc, so a group may be only a fragment of its pathway.
Gene identifiers with a prefix, such as gvh:HMPREF9231_0596, appear to be sequence matches in KEGG and can belong to other species.

1. NTP:pyruvate O2-phosphotransferase, EC 2.7.1.40
   NTP + Pyruvate <=> NDP + Phosphoenolpyruvate + H+  (cytosol)
   Genes: gvh:HMPREF9231_0596

2. Phosphoenolpyruvate Carboxylase, EC 4.1.1.31
   H2O + CO2 + Phosphoenolpyruvate <=> Phosphate + Oxaloacetate + H+  (cytosol)
   Genes: gvh:HMPREF9231_0029

3. Glyoxalase Ii, EC 3.1.2.6
   (R)-S-Lactoylglutathione + H2O <=> GSH + D-Lactate + H+  (cytosol)
   Genes: hde:HDEF_2129

4. Pyruvate Formate Lyase, EC 2.3.1.54
   CoA + Pyruvate <=> Acetyl-CoA + Formate  (cytosol)
   Genes: gvg:HMPREF0421_20633

Genes: gvh:HMPREF9231_0596, hde:HDEF_2129, gvg:HMPREF0421_20633, gvh:HMPREF9231_0029